A KEGG organism pathway
Organism: Roseovarius sp. THAF27 (Prokaryotes > Bacteria > Alphaproteobacteria > Roseovarius)
Derived from the reference map by orthology, which does not show that the pathway is active here.

[Reaction sequence 1]
1. Acetyl-CoA + Oxaloacetate <=> Citrate. Citrate + CoA <=> Acetyl-CoA + H2O + Oxaloacetate (R00351, EC 2.3.3.1). Catalysed by citrate synthase: gltA1 (FIU89_08730), citZ (FIU89_14755).
2. Citrate <=> Isocitrate. Citrate <=> cis-Aconitate + H2O (R01325, EC 4.2.1.3). Catalysed by aconitate hydratase A / 2-methylisocitrate dehydratase: acnA (FIU89_01995), citB (FIU89_15335). Then: Isocitrate <=> cis-Aconitate + H2O (R01900, EC 4.2.1.3). Catalysed by aconitate hydratase A / 2-methylisocitrate dehydratase: acnA, citB. Alternatively: Citrate <=> Isocitrate (R01324, EC 4.2.1.3). Catalysed by aconitate hydratase A / 2-methylisocitrate dehydratase: acnA, citB.
3. Isocitrate => 2-Oxoglutarate. Isocitrate + NADP+ <=> Oxalosuccinate + NADPH + H+ (R01899, EC 1.1.1.42). Catalysed by isocitrate dehydrogenase: icd (FIU89_16005). Then: Oxalosuccinate <=> 2-Oxoglutarate + CO2 (R00268, EC 1.1.1.42). Catalysed by isocitrate dehydrogenase: icd. Alternatively: Isocitrate + NADP+ <=> 2-Oxoglutarate + CO2 + NADPH + H+ (R00267, EC 1.1.1.42). Catalysed by isocitrate dehydrogenase: icd.
4. 2-Oxoglutarate + Enzyme N6-(lipoyl)lysine => [Dihydrolipoyllysine-residue succinyltransferase] S-succinyldihydrolipoyllysine. 2-Oxoglutarate + Thiamin diphosphate <=> 3-Carboxy-1-hydroxypropyl-ThPP + CO2 (R00621, EC 1.2.4.2). Catalysed by 2-oxoglutarate dehydrogenase E1 component: sucA (FIU89_19205). Then: 3-Carboxy-1-hydroxypropyl-ThPP + Enzyme N6-(lipoyl)lysine <=> [Dihydrolipoyllysine-residue succinyltransferase] S-succinyldihydrolipoyllysine + Thiamin diphosphate (R03316, EC 1.2.4.2). Catalysed by 2-oxoglutarate dehydrogenase E1 component: sucA. Alternatively: 2-Oxoglutarate + Enzyme N6-(lipoyl)lysine <=> [Dihydrolipoyllysine-residue succinyltransferase] S-succinyldihydrolipoyllysine + CO2 (R01700, EC 1.2.4.2). Catalysed by 2-oxoglutarate dehydrogenase E1 component: sucA.
5. [Dihydrolipoyllysine-residue succinyltransferase] S-succinyldihydrolipoyllysine <=> Succinyl-CoA + Enzyme N6-(dihydrolipoyl)lysine. Succinyl-CoA + Enzyme N6-(dihydrolipoyl)lysine <=> CoA + [Dihydrolipoyllysine-residue succinyltransferase] S-succinyldihydrolipoyllysine (R02570, EC 2.3.1.61). Catalysed by 2-oxoglutarate dehydrogenase E2 component (dihydrolipoamide succinyltransferase): sucB (FIU89_19210).
6. Enzyme N6-(dihydrolipoyl)lysine <=> Enzyme N6-(lipoyl)lysine. Enzyme N6-(dihydrolipoyl)lysine + NAD+ <=> Enzyme N6-(lipoyl)lysine + NADH + H+ (R07618, EC 1.8.1.4). Catalysed by dihydrolipoyl dehydrogenase: lpd1 (FIU89_11710), lpd2 (FIU89_19235).
7. Succinyl-CoA <=> Succinate. ATP + Succinate + CoA <=> ADP + Orthophosphate + Succinyl-CoA (R00405, EC 6.2.1.5). Catalysed by succinyl-CoA synthetase alpha subunit: sucD1 (FIU89_03740), sucD2 (FIU89_03750), sucD4 (FIU89_19200); succinyl-CoA synthetase beta subunit: sucC2 (FIU89_03755), sucC4 (FIU89_19195).
8. Succinate <=> Fumarate. Quinone + Succinate <=> Hydroquinone + Fumarate (R02164, EC 1.3.5.1). Catalysed by succinate dehydrogenase flavoprotein subunit: sdhA (FIU89_19140); succinate dehydrogenase iron-sulfur subunit: sdhB (FIU89_19120); succinate dehydrogenase cytochrome b subunit: sdhC (FIU89_19150).
9. Fumarate <=> (S)-Malate. (S)-Malate <=> Fumarate + H2O (R01082, EC 4.2.1.2). Catalysed by fumarate hydratase, class II: fumC (FIU89_09195).
10. (S)-Malate <=> Oxaloacetate. (S)-Malate + NAD+ <=> Oxaloacetate + NADH + H+ (R00342, EC 1.1.1.37). Catalysed by malate dehydrogenase: mdh2 (FIU89_19190).

[Reaction sequence 2]
1. Pyruvate + Thiamin diphosphate => 2-(alpha-Hydroxyethyl)thiamine diphosphate. Pyruvate + Thiamin diphosphate <=> 2-(alpha-Hydroxyethyl)thiamine diphosphate + CO2 (R00014, EC 1.2.4.1). Catalysed by pyruvate dehydrogenase E1 component subunit alpha: acoA (FIU89_08105); pyruvate dehydrogenase E1 component subunit beta: bfmBAB2 (FIU89_08095).
2. 2-(alpha-Hydroxyethyl)thiamine diphosphate + Enzyme N6-(lipoyl)lysine <=> [Dihydrolipoyllysine-residue acetyltransferase] S-acetyldihydrolipoyllysine + Thiamin diphosphate (R03270, EC 1.2.4.1). Catalysed by pyruvate dehydrogenase E1 component subunit alpha: acoA; pyruvate dehydrogenase E1 component subunit beta: bfmBAB2.
3. [Dihydrolipoyllysine-residue acetyltransferase] S-acetyldihydrolipoyllysine <=> Acetyl-CoA + Enzyme N6-(dihydrolipoyl)lysine. Acetyl-CoA + Enzyme N6-(dihydrolipoyl)lysine <=> CoA + [Dihydrolipoyllysine-residue acetyltransferase] S-acetyldihydrolipoyllysine (R02569, EC 2.3.1.12). Catalysed by pyruvate dehydrogenase E2 component (dihydrolipoyllysine-residue acetyltransferase): pdhC (FIU89_08090).
  Alternative to steps 1-3: Pyruvate => Acetyl-CoA. Pyruvate + CoA + NAD+ <=> Acetyl-CoA + CO2 + NADH + H+ (R00209, EC 1.2.1.104). Catalysed by pyruvate dehydrogenase E1 component subunit alpha: acoA; pyruvate dehydrogenase E1 component subunit beta: bfmBAB2; dihydrolipoyl dehydrogenase: lpd1, lpd2; pyruvate dehydrogenase E2 component (dihydrolipoyllysine-residue acetyltransferase): pdhC.
4. Enzyme N6-(dihydrolipoyl)lysine <=> Enzyme N6-(lipoyl)lysine. Reaction R07618 (lpd1, lpd2), as in step 6 of reaction sequence 1.

[Further reactions]
  Oxaloacetate => Phosphoenolpyruvate. ATP + Oxaloacetate <=> ADP + Phosphoenolpyruvate + CO2 (R00341, EC 4.1.1.49). Catalysed by phosphoenolpyruvate carboxykinase (ATP): pckA (FIU89_16725).
  Pyruvate => Oxaloacetate. ATP + Pyruvate + HCO3- <=> ADP + Orthophosphate + Oxaloacetate (R00344, EC 6.4.1.1). Catalysed by pyruvate carboxylase: cfiB (FIU89_06610).

Name of this pathway: Citrate cycle (TCA cycle) - Roseovarius sp. THAF27
KEGG pathway roh00020
Class: Metabolism > Carbohydrate metabolism

[Modules complete in this genome]
  Citrate cycle, first carbon oxidation, oxaloacetate => 2-oxoglutarate (M00010)
  Citrate cycle, second carbon oxidation, 2-oxoglutarate => oxaloacetate (M00011)
  Gluconeogenesis, oxaloacetate => fructose-6P (M00003)
  Citrate cycle (TCA cycle, Krebs cycle) (M00009)
  Pyruvate oxidation, pyruvate => acetyl-CoA (M00307)
